One subsystem of EMBL GEMs Clostridium cadaveris AGR2141, a genome-scale metabolic model of Clostridium cadaveris AGR2141: 8 reactions and 3 genes.
The model file names no subsystems; reactions are grouped by the subsystem or pathway that their identifiers have in BiGG, VMH, KEGG or MetaCyc, so a group may be only a fragment of its pathway.

reaction | equation | compartment | EC | gene rule | PMID
Tetrahydrodipicolinate acetyltransferase | Acetyl-CoA + H2O + 2,3,4,5-Tetrahydrodipicolinate => CoA + N Acetyl L 2 amino 6 oxopimelate | cytosol | 2.3.1.-, 2.3.1.89 | - | -
Acetyl L L diaminopimelate aminotransferase | L-Glutamate + N Acetyl L 2 amino 6 oxopimelate => 2-Oxoglutarate + N6 Acetyl LL 2 6 diaminopimelate | cytosol | - | KQH81_RS09080 [WP_027638286_1] | -
N6 acetyl LL 2 6 diaminoheptanedioate amidohydrolase | H2O + N6 Acetyl LL 2 6 diaminopimelate <=> LL-2,6-Diaminoheptanedioate + Acetate | cytosol | - | - | -
Ornithine transaminase | 2-Oxoglutarate + L Ornithine => L-Glutamate + L-Glutamate 5-semialdehyde | cytosol | 2.6.1.13 | - | -
Imidazolonepropionase | H2O + 4-Imidazolone-5-propanoate => N-Formimidoyl-L-glutamate | cytosol | 3.5.2, 3.5.2.7 | WP_027639995.1 | -
5 deoxyribos 5 ylhomocysteinase | H2O + S-Ribosyl-L-homocysteine => L-Homocysteine + D-Ribose | cytosol | 4.4.1.21 | - | -
L methionine R oxide reductase  trdrd | Reduced thioredoxin + L methionine R oxide => H2O + L-Methionine + Oxidized thioredoxin | cytosol | - | msrB [WP_027639205_1] | -
L methionine R oxide  H2O2 | Hydrogen peroxide + L-Methionine => H2O + L methionine R oxide | cytosol | - | msrB [WP_027639205_1] | -

Genes: KQH81_RS09080, WP_027639995.1, msrB

Subsystem: Amino acids and related molecules